Pathway: beta-Alanine metabolism - Salmonella enterica subsp. enterica serovar Typhimurium var. 5- CFSAN001921
KEGG pathway setc00410
Organism: Salmonella enterica subsp. enterica serovar Typhimurium var. 5- CFSAN001921 (Prokaryotes > Bacteria > Enterobacteria > Salmonella)
Projected from a reference pathway through KEGG orthologs, so not all of it need apply to this organism.
Class: Metabolism > Metabolism of other amino acids

Reactions
- Propenoyl-CoA <=> 3-Hydroxypropionyl-CoA. 3-Hydroxypropionyl-CoA <=> Propenoyl-CoA + H2O (R03045, EC 4.2.1.17). Catalysed by 3-hydroxyacyl-CoA dehydrogenase / enoyl-CoA hydratase / 3-hydroxybutyryl-CoA epimerase: fadJ (CFSAN001921_04845); 3-hydroxyacyl-CoA dehydrogenase / enoyl-CoA hydratase / 3-hydroxybutyryl-CoA epimerase / enoyl-CoA isomerase: fadB (CFSAN001921_20515).
- 3-Oxopropanoate => Acetyl-CoA. 3-Oxopropanoate + CoA + NAD+ <=> Acetyl-CoA + CO2 + NADH + H+ (R00705, EC 1.2.1.18, 1.2.1.27). Catalysed by malonate-semialdehyde dehydrogenase (acetylating) / methylmalonate-semialdehyde dehydrogenase: CFSAN001921_18295.
- 3-Oxopropanoate => Acetyl-CoA. 3-Oxopropanoate + CoA + NADP+ <=> Acetyl-CoA + CO2 + NADPH + H+ (R00706, EC 1.2.1.18). Catalysed by malonate-semialdehyde dehydrogenase (acetylating) / methylmalonate-semialdehyde dehydrogenase: CFSAN001921_18295.
- beta-Alanine <=> 3-Oxopropanoate. beta-Alanine + 2-Oxoglutarate <=> 3-Oxopropanoate + L-Glutamate (R00908, EC 2.6.1.19). Catalysed by 4-aminobutyrate aminotransferase / (S)-3-amino-2-methylpropionate transaminase / 5-aminovalerate transaminase: CFSAN001921_03120.
- beta-Alanine => Pantothenate. ATP + (R)-Pantoate + beta-Alanine <=> AMP + Diphosphate + Pantothenate (R02473, EC 6.3.2.1). Catalysed by pantoate--beta-alanine ligase: panC (CFSAN001921_16505).
- L-Aspartate => beta-Alanine. L-Aspartate <=> beta-Alanine + CO2 (R00489, EC 4.1.1.11). Catalysed by aspartate 1-decarboxylase: CFSAN001921_16510.
- 5,6-Dihydrouracil <=> Uracil. 5,6-Dihydrouracil + NAD+ <=> Uracil + NADH + H+ (R00977, EC 1.3.1.1). Catalysed by dihydropyrimidine dehydrogenase (NAD+) subunit PreT: CFSAN001921_05855; dihydropyrimidine dehydrogenase (NAD+) subunit PreA: CFSAN001921_05850.
- 4-Aminobutyraldehyde => 4-Aminobutanoate. 4-Aminobutyraldehyde + NAD+ + H2O <=> 4-Aminobutanoate + NADH + H+ (R02549, EC 1.2.1.19). Catalysed by aminobutyraldehyde dehydrogenase: CFSAN001921_09110.
